TPN B biosynthesis (PW122253)

Organism: Bacteria
Category: Metabolic

Description:
Terpenoids, also known as isoprenoids, are a large class of natural products consisting of isoprene (C5) units. There are two biosynthetic pathways, the mevalonate pathway and the non-mevalonate pathway or the MEP/DOXP pathway, for the terpenoid building blocks: isopentenyl diphosphate (IPP) and dimethylallyl diphosphate (DMAPP). The action of prenyltransferases then generates higher-order building blocks: geranyl diphosphate (GPP), farsenyl diphosphate (FPP), and geranylgeranyl diphosphate (GGPP), which are the precursors of monoterpenoids (C10), sesquiterpenoids (C15), and diterpenoids (C20), respectively. Condensation of these building blocks gives rise to the precursors of sterols (C30) and carotenoids (C40). The MEP/DOXP pathway is absent in higher animals and fungi, but in green plants, the MEP/DOXP and mevalonate pathways co-exist in separate cellular compartments. The MEP/DOXP pathway, operating in the plastids, is responsible for the formation of essential oil monoterpenes and linalyl acetate, some sesquiterpenes, diterpenes, and carotenoids and phytol. However, the mevalonate pathway is absent in this organism.

References:
PMID 28317865